Glyoxylate and dicarboxylate metabolism in Mycobacterium arupense
Subsystem of 342002.0 (lanl/friendlyNets), a genome-scale metabolic model of Mycobacterium arupense. It holds 6 reactions and 9 genes.
The model file names no subsystems; reactions are grouped by the subsystem or pathway that their identifiers have in BiGG, VMH, KEGG or MetaCyc, so a group may be only a fragment of its pathway.

1. isocitrate glyoxylate-lyase (succinate-forming), EC 4.1.3.1
   Isocitrate <=> Succinate + Glyoxalate  (cytosol)
   Genes: WP_046190367.1 or WP_046190518.1

2. hydrogen-peroxide:hydrogen-peroxide oxidoreductase, EC 1.11.1.21, 1.11.1.6
   2 H2O + O2 => 2 H2O2  (cytosol)
   Genes: WP_046190311.1

3. 10-Formyltetrahydrofolate amidohydrolase, EC 3.5.1.10
   H2O + 10-Formyltetrahydrofolate => Formate + H+ + Tetrahydrofolate  (cytosol)
   Genes: WP_234708269.1

4. Formate:NAD+ oxidoreductase, EC 1.17.1.9, 1.2.1.2
   NAD + Formate => NADH + CO2  (cytosol)
   Genes: WP_046188728.1

5. 2-Phosphoglycolate phosphohydrolase, EC 3.1.3.18
   2-Phosphoglycolate + H2O => Phosphate + Glycolate  (cytosol)
   Genes: WP_276037749.1

6. Glycolate:oxygen 2-oxidoreductase, EC 1.1.3.15
   Glycolate + O2 => H2O2 + Glyoxalate  (cytosol)
   Genes: WP_046190719.1 or WP_276037433.1 or WP_046188327.1